MEint4252Balanced (celawson87/reverseEcology): polyprenyl synthesis|Nonmevalonate Branch of Isoprenoid Biosynthesis|Isoprenoid Biosynthesis
Organism: an organism or community that the file does not name
6 reactions and 3 genes.

- 2-phospho-4--cytidine5-diphospho-2-C-methyl-D-erythritol <-> 2-C-methyl-D-erythritol2-4-cyclodiphosphate + CMP in the cytoplasm. 2-Phospho-4-(cytidine 5'-diphospho)-2-C-methyl-D-erythritol (EC 4.6.1.12), encoded by kb|g.236121.CDS.710.
- NADP + 2-C-methyl-D-erythritol4-phosphate <-> H+ + NADPH + 1-deoxy-D-xylulose5-phosphate in the cytoplasm. 1-Deoxy-D-xylulose-5-phosphate isomeroreductase (EC 1.1.1.267), encoded by kb|g.236121.CDS.2.
- H+ + NADPH + 1-Hydroxy-2-methyl-2-butenyl 4-diphosphate -> H2O + NADP + Isopentenyldiphosphate in the cytoplasm. isopentenyl-diphosphate:NAD(P)+ oxidoreductase (EC 1.17.1.2), encoded by kb|g.236121.CDS.628.
- H2O + NADP + DMAPP -> H+ + NADPH + 1-Hydroxy-2-methyl-2-butenyl 4-diphosphate in the cytoplasm. dimethyallyl diphosphate:NADP+ oxidoreductase (EC 1.17.1.2), encoded by kb|g.236121.CDS.628.
- H+ + NADH + 1-Hydroxy-2-methyl-2-butenyl 4-diphosphate -> NAD + H2O + Isopentenyldiphosphate in the cytoplasm. 1-hydroxy-2-methyl-2-(E)-butenyl 4-diphosphate reductase (ipdp) (EC 1.17.1.2), encoded by kb|g.236121.CDS.628.
- H+ + NADH + 1-Hydroxy-2-methyl-2-butenyl 4-diphosphate -> NAD + H2O + DMAPP in the cytoplasm. 1-hydroxy-2-methyl-2-(E)-butenyl 4-diphosphate reductase (dmpp) (EC 1.17.1.2), encoded by kb|g.236121.CDS.628.